lane122s000600_bin.6.p (franciscozorrilla/soil_auxo): Pentose phosphate pathway
Organism: an organism or community that the file does not name
5 reactions and 3 genes.
The model file names no subsystems; reactions are grouped by the subsystem or pathway that their identifiers have in BiGG, VMH, KEGG or MetaCyc, so a group may be only a fragment of its pathway.

1. Ribose-5-phosphate isomerase, EC 5.3.1.6
   Alpha-D-Ribose 5-phosphate ⇌ D-Ribulose 5-phosphate  (cytosol)

2. Ribulose 5-phosphate 3-epimerase, EC 5.1.3.1
   D-Ribulose 5-phosphate ⇌ D-Xylulose 5-phosphate  (cytosol)

3. Transketolase, EC 2.2.1.1
   Alpha-D-Ribose 5-phosphate + D-Xylulose 5-phosphate ⇌ Glyceraldehyde 3-phosphate + Sedoheptulose 7-phosphate  (cytosol)
   Genes: NODE_25_length_5220_cov_1_866031_2 or (NODE_25_length_5220_cov_1_866031_2 and NODE_25_length_5220_cov_1_866031_3)

4. Transaldolase, EC 2.2.1.2
   Glyceraldehyde 3-phosphate + Sedoheptulose 7-phosphate ⇌ D-Erythrose 4-phosphate + D-Fructose 6-phosphate  (cytosol)
   Genes: NODE_25_length_5220_cov_1_866031_4

5. Transketolase, EC 2.2.1.1
   D-Erythrose 4-phosphate + D-Xylulose 5-phosphate ⇌ D-Fructose 6-phosphate + Glyceraldehyde 3-phosphate  (cytosol)
   Genes: NODE_25_length_5220_cov_1_866031_2 or (NODE_25_length_5220_cov_1_866031_2 and NODE_25_length_5220_cov_1_866031_3)

Genes: NODE_25_length_5220_cov_1_866031_4, NODE_25_length_5220_cov_1_866031_2, NODE_25_length_5220_cov_1_866031_3